SRR9205827.asm1 (Gibbons-Lab/2021_microbiome_course_data): Xenobiotic tolerance
Organism: an organism or community that the file does not name
11 reactions and 5 genes.
The model file names no subsystems; reactions are grouped by the subsystem or pathway that their identifiers have in BiGG, VMH, KEGG or MetaCyc, so a group may be only a fragment of its pathway.

1. TNT nitroreductase 4 Hydroxylamino 2 6 dinitrotoluene
   H+ + 2 NADPH + 2 4 6 Trinitrotoluene → 4 Hydroxylamino 2 6 dinitrotoluene + H2O + 2 NADP+  (cytosol)
   Genes: k141_25_43 or k141_40_61

2. 2 4 6 dinitrotoluene meisenheimer dihydrideTNT derived hydroxylamines condensation
   4 Hydroxylamino 2 6 dinitrotoluene + 2 4 6 trinitrotoluene Meisenheimer dihydride complex → N N bis 3 5 dinitrotolyl amine + H2O + Nitrite  (cytosol)
   Genes: none (spontaneous)

3. N N bis 3 5 dinitrotolyl  amine extrusion pump
   N N bis 3 5 dinitrotolyl amine [cytosol] + H+ [periplasm] → N N bis 3 5 dinitrotolyl amine [extracellular space] + H+ [cytosol]
   Genes: k141_23_26 and k141_35_13 and k141_95_29

4. TNT nitroreductase 4 Hydroxylamino 2 6 dinitrotoluene
   H+ + 2 NADH + 2 4 6 Trinitrotoluene → 4 Hydroxylamino 2 6 dinitrotoluene + H2O + 2 NAD+  (cytosol)
   Genes: k141_25_43

5. TNT nitroreductase 2 Hydroxylamino 4 6 dinitrotoluene
   H+ + 2 NADPH + 2 4 6 Trinitrotoluene → 2 Hydroxylamino 4 6 dinitrotoluene + H2O + 2 NADP+  (cytosol)
   Genes: k141_25_43

6. 2 4 6 dinitrotoluene meisenheimer dihydrideTNT derived hydroxylamines condensation
   2 Hydroxylamino 4 6 dinitrotoluene + 2 4 6 trinitrotoluene Meisenheimer dihydride complex → N 2 methyl 3 5 dinitrophenyl 4 methyl 3 5 dinitroaniline + H2O + Nitrite  (cytosol)
   Genes: none (spontaneous)

7. N  2 methyl 3 5 dinitrophenyl  4 methyl 3 5 dinitroaniline extrusion pump
   N 2 methyl 3 5 dinitrophenyl 4 methyl 3 5 dinitroaniline [cytosol] + H+ [periplasm] → N 2 methyl 3 5 dinitrophenyl 4 methyl 3 5 dinitroaniline [extracellular space] + H+ [cytosol]
   Genes: k141_23_26 and k141_35_13 and k141_95_29

8. TNT nitroreductase 2 Hydroxylamino 4 6 dinitrotoluene
   H+ + 2 NADH + 2 4 6 Trinitrotoluene → 2 Hydroxylamino 4 6 dinitrotoluene + H2O + 2 NAD+  (cytosol)
   Genes: k141_25_43

9. TNT nitroreductase Meisenheimer monohydride complex forming
   H+ + NADPH + 2 2 4 6 Trinitrotoluene → NADP+ + 2 2 4 6 Trinitrotoluene Meisenheimer monohydride complex  (cytosol)

10. TNT nitroreductase Meisenheimer dihydride complex forming
   H+ + NADPH + 2 2 4 6 Trinitrotoluene Meisenheimer monohydride complex → NADP+ + 2 2 4 6 trinitrotoluene Meisenheimer dihydride complex  (cytosol)

11. 2 4 6 trinitrotoluene extrusion pump
   H+ [periplasm] + 2 4 6 Trinitrotoluene [cytosol] → H+ [cytosol] + 2 4 6 Trinitrotoluene [extracellular space]
   Genes: k141_23_26 and k141_35_13 and k141_95_29

Genes: k141_23_26, k141_35_13, k141_95_29, k141_25_43, k141_40_61